A KEGG organism pathway
Organism: Shewanella baltica BA175 (Prokaryotes > Bacteria > other Gammaproteobacteria > Shewanella)
Genes are placed on KEGG's reference pathway by orthology. The organism may not use every step.

Reactions:
- 1D-myo-Inositol 3-phosphate => myo-Inositol. 1D-myo-Inositol 3-phosphate + H2O <=> myo-Inositol + Orthophosphate (R01187, EC 3.1.3.25). Catalysed by myo-inositol-1(or 4)-monophosphatase: Sbal175_1981.
- Inositol 1-phosphate => myo-Inositol. Inositol 1-phosphate + H2O <=> myo-Inositol + Orthophosphate (R01185, EC 3.1.3.25). Catalysed by myo-inositol-1(or 4)-monophosphatase: Sbal175_1981.
- 3-Oxopropanoate => Acetyl-CoA. 3-Oxopropanoate + CoA + NAD+ <=> Acetyl-CoA + CO2 + NADH + H+ (R00705, EC 1.2.1.18, 1.2.1.27). Catalysed by malonate-semialdehyde dehydrogenase (acetylating) / methylmalonate-semialdehyde dehydrogenase: Sbal175_2835, Sbal175_3180.
- 3-Oxopropanoate => Acetyl-CoA. 3-Oxopropanoate + CoA + NADP+ <=> Acetyl-CoA + CO2 + NADPH + H+ (R00706, EC 1.2.1.18). Catalysed by malonate-semialdehyde dehydrogenase (acetylating) / methylmalonate-semialdehyde dehydrogenase: Sbal175_2835, Sbal175_3180.
- Glycerone phosphate => D-Glyceraldehyde 3-phosphate. D-Glyceraldehyde 3-phosphate <=> Glycerone phosphate (R01015, EC 5.3.1.1). Catalysed by triosephosphate isomerase (TIM): Sbal175_1123.
- myo-Inositol 4-phosphate => myo-Inositol. myo-Inositol 4-phosphate + H2O <=> myo-Inositol + Orthophosphate (R01186, EC 3.1.3.25). Catalysed by myo-inositol-1(or 4)-monophosphatase: Sbal175_1981.

Name of this pathway: Inositol phosphate metabolism - Shewanella baltica BA175
KEGG pathway sbb00562
Class: Metabolism > Carbohydrate metabolism
